A KEGG organism pathway
Organism: Sulfitobacter sp. CB2047 (Prokaryotes > Bacteria > Alphaproteobacteria > Sulfitobacter)
Projected from a reference pathway through KEGG orthologs, so not all of it need apply to this organism.

Reaction sequence 1:
Step 1: Uroporphyrinogen III => Precorrin 2. 2 S-Adenosyl-L-methionine + Uroporphyrinogen III <=> 2 S-Adenosyl-L-homocysteine + Precorrin 2 (R03194, EC 2.1.1.107). Catalysed by uroporphyrin-III C-methyltransferase / precorrin-2 dehydrogenase / sirohydrochlorin ferrochelatase: cobA (IV89_002053), cobA (IV89_003149); uroporphyrin-III C-methyltransferase: cobA (IV89_000737).
Step 2: Precorrin 2 => Precorrin 3A. S-Adenosyl-L-methionine + Precorrin 2 <=> S-Adenosyl-L-homocysteine + Precorrin 3A + H+ (R03948, EC 2.1.1.130). Catalysed by precorrin-2/cobalt-factor-2 C20-methyltransferase: IV89_000744.
Step 3: Precorrin 3A => Precorrin 3B. Precorrin 3A + Oxygen + NADH + H+ <=> Precorrin 3B + NAD+ + H2O (R05217, EC 1.14.13.83). Catalysed by precorrin-3B synthase: cobG (IV89_000746).
Step 4: Precorrin 3B => Precorrin 4. S-Adenosyl-L-methionine + Precorrin 3B <=> S-Adenosyl-L-homocysteine + Precorrin 4 (R05180, EC 2.1.1.131). Catalysed by precorrin-3B C17-methyltransferase / cobalt-factor III methyltransferase: cobJ (IV89_000743).
Step 5: Precorrin 4 => Precorrin 5. S-Adenosyl-L-methionine + Precorrin 4 <=> S-Adenosyl-L-homocysteine + Precorrin 5 (R05181, EC 2.1.1.133). Catalysed by precorrin-4/cobalt-precorrin-4 C11-methyltransferase: cobM (IV89_000739).
Step 6: Precorrin 5 => Precorrin 6X. Precorrin 6X + Acetate + S-Adenosyl-L-homocysteine <=> Precorrin 5 + S-Adenosyl-L-methionine + H2O (R05219, EC 2.1.1.152). Catalysed by precorrin-6A synthase: IV89_000735.
Step 7: Precorrin 6X => Precorrin 6Y. Precorrin 6Y + NADP+ <=> Precorrin 6X + NADPH + H+ (R05150, EC 1.3.1.54). Catalysed by precorrin-6A/cobalt-precorrin-6A reductase: IV89_000742, IV89_001588.
Step 8: Precorrin 6Y => Precorrin 8X. 2 S-Adenosyl-L-methionine + Precorrin 6Y <=> 2 S-Adenosyl-L-homocysteine + Precorrin 8X + CO2 (R05149, EC 2.1.1.132). Catalysed by precorrin-6B C5,15-methyltransferase / cobalt-precorrin-6B C5,C15-methyltransferase: IV89_000741.
Step 9: Precorrin 8X <=> Hydrogenobyrinate (R05177, EC 5.4.99.61). Catalysed by precorrin-8X/cobalt-precorrin-8 methylmutase: IV89_000745.
Step 10: Hydrogenobyrinate => Hydrogenobyrinate a,c diamide. Hydrogenobyrinate + 2 L-Glutamine + 2 ATP + 2 H2O <=> Hydrogenobyrinate a,c diamide + 2 Orthophosphate + 2 L-Glutamate + 2 ADP (R05224, EC 6.3.5.9). Catalysed by cobyrinic acid a,c-diamide synthase: IV89_000738.
Step 11: Hydrogenobyrinate a,c diamide => Cob(II)yrinate a,c diamide. Hydrogenobyrinate a,c diamide + Cobalt ion + ATP + H2O <=> Cob(II)yrinate a,c diamide + Orthophosphate + ADP + H+ (R05227, EC 6.6.1.2). Catalysed by cobaltochelatase CobN: cobN (IV89_000747); cobaltochelatase CobS: cobS (IV89_001436); cobaltochelatase CobT: cobT (IV89_001435).

Reaction sequence 2 (genes listed for only part of it):
Step 1: Uroporphyrinogen III => Precorrin 2. Reaction R03194 (cobA), as in step 1 of reaction sequence 1.
Step 2: Precorrin 2 => Sirohydrochlorin. Precorrin 2 + NAD+ <=> Sirohydrochlorin + NADH + H+ (R03947, EC 1.3.1.76). Catalysed by uroporphyrin-III C-methyltransferase / precorrin-2 dehydrogenase / sirohydrochlorin ferrochelatase: cobA.
Step 3: Sirohydrochlorin => Cobalt-sirohydrochlorin. Reaction R05807. No gene is listed for this step.
Step 4: Cobalt-sirohydrochlorin => Cobalt-factor III. Cobalt-sirohydrochlorin + S-Adenosyl-L-methionine <=> Cobalt-factor III + S-Adenosyl-L-homocysteine (R05808, EC 2.1.1.151). Catalysed by precorrin-2/cobalt-factor-2 C20-methyltransferase: IV89_000744.
Step 5: Cobalt-factor III => Cobalt-precorrin 4. S-Adenosyl-L-methionine + Cobalt-factor III + Reduced acceptor <=> S-Adenosyl-L-homocysteine + Cobalt-precorrin 4 + Acceptor (R11580, EC 2.1.1.272). Catalysed by precorrin-3B C17-methyltransferase / cobalt-factor III methyltransferase: cobJ.
Step 6: Cobalt-precorrin 4 => Cobalt-precorrin 5A. Cobalt-precorrin 4 + S-Adenosyl-L-methionine <=> Cobalt-precorrin 5A + S-Adenosyl-L-homocysteine (R05810, EC 2.1.1.271). Catalysed by precorrin-4/cobalt-precorrin-4 C11-methyltransferase: cobM.
Step 7: Cobalt-precorrin 5A => Cobalt-precorrin 5B. Cobalt-precorrin 5A + H2O <=> Cobalt-precorrin 5B + Acetaldehyde (R07772, EC 3.7.1.12). Catalysed by cobalt-precorrin 5A hydrolase: IV89_000740.
Step 8: Cobalt-precorrin 5B => Cobalt-precorrin 6. Reaction R07773. No gene is listed for this step.
Step 9: Cobalt-precorrin 6 => Cobalt-dihydro-precorrin 6. Cobalt-precorrin 6 + NADH + H+ <=> Cobalt-dihydro-precorrin 6 + NAD+ (R05812, EC 1.3.1.106). Catalysed by precorrin-6A/cobalt-precorrin-6A reductase: IV89_000742, IV89_001588.
Step 10: Cobalt-dihydro-precorrin 6 => Cobalt-precorrin 7. Cobalt-dihydro-precorrin 6 + S-Adenosyl-L-methionine <=> Cobalt-precorrin 7 + S-Adenosyl-L-homocysteine + CO2 (R07774, EC 2.1.1.196). Catalysed by precorrin-6B C5,15-methyltransferase / cobalt-precorrin-6B C5,C15-methyltransferase: IV89_000741.
Step 11: Cobalt-precorrin 7 => Cobalt-precorrin 8. Cobalt-precorrin 7 + S-Adenosyl-L-methionine <=> Cobalt-precorrin 8 + S-Adenosyl-L-homocysteine (R07775, EC 2.1.1.289). Catalysed by precorrin-6B C5,15-methyltransferase / cobalt-precorrin-6B C5,C15-methyltransferase: IV89_000741.
Step 12: Cobalt-precorrin 8 <=> Cobyrinate (R05814, EC 5.4.99.60). Catalysed by precorrin-8X/cobalt-precorrin-8 methylmutase: IV89_000745.
Step 13: Cobyrinate => Cob(II)yrinate a,c diamide. Cobyrinate + 2 L-Glutamine + 2 ATP + 2 H2O <=> Cob(II)yrinate a,c diamide + 2 L-Glutamate + 2 ADP + 2 Orthophosphate (R05815, EC 6.3.5.11). Catalysed by cobyrinic acid a,c-diamide synthase: IV89_000738.

Reaction sequence 3 (genes listed for only part of it):
Step 1: Cob(II)yrinate a,c diamide => Adenosyl cobyrinate a,c diamide. 2 ATP + 2 Cob(II)yrinate a,c diamide + [Reduced NADPH---hemoprotein reductase] <=> 2 Triphosphate + 2 Adenosyl cobyrinate a,c diamide + [Oxidized NADPH---hemoprotein reductase] (R12184, EC 2.5.1.17). Catalysed by cob(I)alamin adenosyltransferase: IV89_000854; cob(I)alamin adenosyltransferase: cobO (IV89_002467).
Step 2: Adenosyl cobyrinate a,c diamide => Adenosyl cobyrinate hexaamide. Adenosyl cobyrinate a,c diamide + 4 L-Glutamine + 4 ATP + 4 H2O <=> Adenosyl cobyrinate hexaamide + 4 L-Glutamate + 4 Orthophosphate + 4 ADP (R05225, EC 6.3.5.10). Catalysed by adenosylcobyric acid synthase: IV89_000750.
Step 3: Adenosyl cobyrinate hexaamide => Adenosyl cobinamide. ATP + Adenosyl cobyrinate hexaamide + (R)-1-Aminopropan-2-ol <=> ADP + Orthophosphate + Adenosyl cobinamide (R07302, EC 6.3.1.10). Catalysed by cobalamin biosynthesis protein CobC: IV89_002469; adenosylcobinamide-phosphate synthase: cobD (IV89_002470).
Step 4: Adenosyl cobinamide => Adenosyl cobinamide phosphate. Adenosyl cobinamide + ATP <=> Adenosyl cobinamide phosphate + ADP (R05221, EC 2.7.1.156). Catalysed by adenosylcobinamide kinase / adenosylcobinamide-phosphate guanylyltransferase: cobU (IV89_002466). Alternatively: Adenosyl cobinamide + GTP <=> Adenosyl cobinamide phosphate + GDP (R06558, EC 2.7.1.156). Catalysed by adenosylcobinamide kinase / adenosylcobinamide-phosphate guanylyltransferase: cobU.
* Alternative to steps 3-4: Adenosyl cobyrinate hexaamide => Adenosyl cobinamide phosphate. Adenosyl cobyrinate hexaamide + D-1-Aminopropan-2-ol O-phosphate + ATP <=> Adenosyl cobinamide phosphate + ADP + Orthophosphate (R06529, EC 6.3.1.10). Catalysed by cobalamin biosynthesis protein CobC: IV89_002469; adenosylcobinamide-phosphate synthase: cobD.
Step 5: Adenosyl cobinamide phosphate => Adenosine-GDP-cobinamide. Adenosyl cobinamide phosphate + GTP <=> Adenosine-GDP-cobinamide + Diphosphate (R05222, EC 2.7.7.62). Catalysed by adenosylcobinamide kinase / adenosylcobinamide-phosphate guanylyltransferase: cobU.
Step 6: New starting compound: Dimethylbenzimidazole => N1-(5-Phospho-alpha-D-ribosyl)-5,6-dimethylbenzimidazole. Nicotinate D-ribonucleotide + Dimethylbenzimidazole <=> Nicotinate + N1-(5-Phospho-alpha-D-ribosyl)-5,6-dimethylbenzimidazole + H+ (R04148, EC 2.4.2.21). Catalysed by nicotinate-nucleotide--dimethylbenzimidazole phosphoribosyltransferase: cobT (IV89_002465).
Step 7: N1-(5-Phospho-alpha-D-ribosyl)-5,6-dimethylbenzimidazole => alpha-Ribazole. Reaction R04594. No gene is listed for this step.
Step 8: Adenosine-GDP-cobinamide + alpha-Ribazole => Cobamide coenzyme. Cobamide coenzyme + GMP <=> Adenosine-GDP-cobinamide + alpha-Ribazole (R05223, EC 2.7.8.26). Catalysed by adenosylcobinamide-GDP ribazoletransferase: IV89_002464.

Reaction sequence 4 (genes listed for only part of it):
Step 1: L-Glutamate => L-Glutamyl-tRNA(Glu). tRNA(Glu) + L-Glutamate + ATP <=> L-Glutamyl-tRNA(Glu) + Diphosphate + AMP (R05578, EC 6.1.1.17). Catalysed by glutamyl-tRNA synthetase: IV89_001557, IV89_002961.
Step 2: L-Glutamyl-tRNA(Glu) => (S)-4-Amino-5-oxopentanoate. Reaction R04109. No gene is listed for this step.
Step 3: (S)-4-Amino-5-oxopentanoate => 5-Aminolevulinate. Reaction R02272. No gene is listed for this step.
Step 4: 5-Aminolevulinate => Porphobilinogen. 2 5-Aminolevulinate <=> Porphobilinogen + 2 H2O (R00036, EC 4.2.1.24). Catalysed by porphobilinogen synthase: hemB (IV89_001786).
Step 5: Porphobilinogen => Hydroxymethylbilane. 4 Porphobilinogen + H2O <=> Hydroxymethylbilane + 4 Ammonia (R00084, EC 2.5.1.61). Catalysed by hydroxymethylbilane synthase: hemC (IV89_000781).
Step 6: Hydroxymethylbilane => Uroporphyrinogen III. Hydroxymethylbilane <=> Uroporphyrinogen III + H2O (R03165, EC 4.2.1.75). Catalysed by uroporphyrinogen-III synthase: IV89_000400.
Step 7: Uroporphyrinogen III => Coproporphyrinogen III. Uroporphyrinogen III <=> Coproporphyrinogen III + 4 CO2 (R03197, EC 4.1.1.37). Catalysed by uroporphyrinogen decarboxylase: IV89_000782.
Step 8: Coproporphyrinogen III => Protoporphyrinogen IX. Coproporphyrinogen III + Oxygen <=> Protoporphyrinogen IX + 2 CO2 + 2 H2O (R03220, EC 1.3.3.3). Catalysed by coproporphyrinogen III oxidase: hemF (IV89_000779).
Step 9: Protoporphyrinogen IX => Protoporphyrin. Protoporphyrinogen IX + 3 Acceptor <=> Protoporphyrin + 3 Reduced acceptor (R12605, EC 1.3.99.-). Catalysed by protoporphyrinogen IX oxidase: IV89_000358.
Step 10: Protoporphyrin => Heme. Protoporphyrin + Fe2+ <=> Heme + 2 H+ (R00310, EC 4.98.1.1). Catalysed by protoporphyrin/coproporphyrin ferrochelatase: IV89_000323.

Further reactions:
* Coproporphyrin III => Fe-coproporphyrin III. Fe-coproporphyrin III + 2 H+ <=> Coproporphyrin III + Fe2+ (R11329, EC 4.99.1.9). Catalysed by protoporphyrin/coproporphyrin ferrochelatase: IV89_000323.
* Glycine => 5-Aminolevulinate. Succinyl-CoA + Glycine <=> 5-Aminolevulinate + CoA + CO2 (R00830, EC 2.3.1.37). Catalysed by 5-aminolevulinate synthase: hemA (IV89_001931).
* Sirohydrochlorin => Siroheme. Siroheme + 2 H+ <=> Fe2+ + Sirohydrochlorin (R02864, EC 4.99.1.4). Catalysed by uroporphyrin-III C-methyltransferase / precorrin-2 dehydrogenase / sirohydrochlorin ferrochelatase: cobA.
* Cob(I)yrinate a,c diamide => Adenosyl cobyrinate a,c diamide. Cob(I)yrinate a,c diamide + ATP <=> Adenosyl cobyrinate a,c diamide + Triphosphate (R05220, EC 2.5.1.17). Catalysed by cob(I)alamin adenosyltransferase: IV89_000854; cob(I)alamin adenosyltransferase: cobO.
* Uroporphyrinogen I => Coproporphyrinogen I. Uroporphyrinogen I <=> Coproporphyrinogen I + 4 CO2 (R04972, EC 4.1.1.37). Catalysed by uroporphyrinogen decarboxylase: IV89_000782.
* Heme => Heme O. Heme + H2O + trans,trans-Farnesyl diphosphate <=> Heme O + Diphosphate (R07411, EC 2.5.1.141). Catalysed by heme o synthase: IV89_002780.
* Heme O => Heme A. Heme O + H2O + 2 Acceptor <=> Heme A + 2 Reduced acceptor (R07412, EC 1.17.99.9). Catalysed by heme a synthase: IV89_001636.
* Cob(I)alamin => Cobamide coenzyme. ATP + Cob(I)alamin <=> Triphosphate + Cobamide coenzyme (R01492, EC 2.5.1.17). Catalysed by cob(I)alamin adenosyltransferase: IV89_000854; cob(I)alamin adenosyltransferase: cobO.
* Cobinamide => Adenosyl cobinamide. ATP + Cobinamide <=> Triphosphate + Adenosyl cobinamide (R07268, EC 2.5.1.17). Catalysed by cob(I)alamin adenosyltransferase: IV89_000854; cob(I)alamin adenosyltransferase: cobO.

Compounds on the reference map, across all species:
L-Glutamate; Heme; Glycine; L-Threonine; Cobamide coenzyme; 5-Aminolevulinate; Bilirubin; Biliverdin; Cytochrome c; Cob(II)alamin; Siroheme; Cob(I)alamin; Porphobilinogen; Aquacob(III)alamin; Hydroxymethylbilane; Uroporphyrinogen III; Protoporphyrinogen IX; Hemoglobin; Chlorophyllide; Protoporphyrin; Precorrin 2; Uroporphyrin III; 4,5-Dioxopentanoate; Cyanocobalamin; Protochlorophyllide; L-Glutamyl-tRNA(Glu); Transferrin[Fe(II)]2; Dimethylbenzimidazole; Transferrin[Fe(III)]2; (R)-1-Aminopropan-2-ol; Coproporphyrinogen III; Aminoimidazole ribotide; Magnesium protoporphyrin; (S)-4-Amino-5-oxopentanoate; D-1-Aminopropan-2-ol O-phosphate; Magnesium protoporphyrin monomethyl ester; N1-(5-Phospho-alpha-D-ribosyl)-5,6-dimethylbenzimidazole; Chlorophyll a; Chlorophyll b; Uroporphyrinogen I; Uroporphyrin I; Coproporphyrinogen I; Coproporphyrin I; Coproporphyrin III; Precorrin 3A; Cobyrinate; Cobinamide; alpha-Ribazole; Coenzyme F430; Sirohydrochlorin; Apoferritin; Apotransferrin; Oxyhemoglobin; Myoglobin; Cytochrome a; Catalase; Peroxidase; (3Z)-Phycocyanobilin; Bilirubin beta-diglucuronide; L-Urobilinogen; I-Urobilinogen; D-Urobilinogen; L-Urobilin; Urobilin; D-Urobilin; Pheophytin a; Bacteriopheophytin; (3Z)-Phycoerythrobilin; (3Z)-Phytochromobilin; Precorrin 6Y; Precorrin 6X; Hydrogenobyrinate; Precorrin 3B; Precorrin 4; Precorrin 8X; Precorrin 5; Hydrogenobyrinate a,c diamide; Cob(II)yrinate a,c diamide; Cob(I)yrinate a,c diamide; Adenosyl cobyrinate a,c diamide; Adenosyl cobyrinate hexaamide; Adenosyl cobinamide; Adenosyl cobinamide phosphate; Adenosine-GDP-cobinamide; Bacteriochlorophyll a; Bacteriochlorophyll b; Cobalt-sirohydrochlorin; Cobalt-precorrin 4; Cobalt-precorrin 6; Cobalt-dihydro-precorrin 6; Cobalt-precorrin 8; 15,16-Dihydrobiliverdin; 13(1)-Hydroxy-magnesium-protoporphyrin IX 13-monomethyl ester; 13(1)-Oxo-magnesium-protoporphyrin IX 13-monomethyl ester; Divinylprotochlorophyllide; Divinyl chlorophyllide a; Divinylchlorophyll a; Zn-Bacteriochlorophyll a; L-Threonine O-3-phosphate; Fe2+; Fe3+; Heme A; Heme O; Cobalt-precorrin 5A; Cobalt-precorrin 5B; Cobalt-precorrin 7; 7(1)-Hydroxychlorophyllide a; Chlorophyllide b; Cobalt-factor III; Pheophorbide a; Red chlorophyll catabolite; Pyropheophorbide a; Primary fluorescent chlorophyll catabolite; 7(1)-Hydroxychlorophyll a; 3-Vinylbacteriochlorophyllide a; 3-Hydroxyethylbacteriochlorophyllide a; 3-Hydroxyethylchlorophyllide a; Bacteriochlorophyllide a; Bacteriochlorophyllide b; 8-Ethyl-12-methyl-3-vinylbacteriochlorophyllide d; Bacteriochlorophyllide d; Bacteriochlorophyllide c; Bacteriochlorophyll d; Bacteriochlorophyll c; Ferritin; 5-Oxo-delta-bilirubin; Geranylgeranyl bacteriochlorophyllide a; Fe-coproporphyrin III; 8,12-Diethyl-3-vinylbacteriochlorophyllide d; 12-Ethyl-8-propyl-3-vinylbacteriochlorophyllide d; 12-Ethyl-8-isobutyl-3-vinylbacteriochlorophyllide d; 8-Ethyl-12-methylbacteriochlorophyllide d; 8,12-Diethylbacteriochlorophyllide d; 12-Ethyl-8-propylbacteriochlorophyllide d; 12-Ethyl-8-isobutylbacteriochlorophyllide d; Geranylgeranyl bacteriochlorophyllide b; Nickel-sirohydrochlorin; Nickel-sirohydrochlorin a,c-diamide; 15,17(3)-Seco-F430-17(3)-acid; Bacteriochlorophyllide e; Biliverdin-IX-delta; Biliverdin-IX-beta; 5-Hydroxybenzimidazole; 12,18-Didecarboxysiroheme; Dihydro-heme d1; Heme d1; 5-Methoxybenzimidazole; 5-Methoxy-6-methylbenzimidazole

Name of this pathway: Porphyrin metabolism - Sulfitobacter sp. CB2047
KEGG pathway sulb00860
Class: Metabolism > Metabolism of cofactors and vitamins

Porphyrins are a group of chemical compounds with the backbone ring structure consisting of four linked pyrrole units. Metal complexes of porphyrins, as well as those of corrinoids with the one-carbon shorter ring structure, play important biological roles. They include iron-containing heme, magnesium-containing chlorophyll, nickel-containing coenzyme F430 and cobalt-containing cobamide (such as vitamin B12 coenzyme) as shown in this map.

Modules complete in this genome:
* Cobalamin biosynthesis, aerobic, uroporphyrinogen III => precorrin 2 => cobyrinate a,c-diamide (M00925)

Related pathways:
* Purine metabolism; Alanine, aspartate and glutamate metabolism; Glycine, serine and threonine metabolism; Riboflavin metabolism
